# 2-Acyl-sn-glycero-3-phosphoethanolamine (N-C18:0) metabolism (SMP0677787)

Organism: Pseudomonas protogens Pf-5
Category: Metabolite Pathway / Metabolic
Propagated by homology from SMP0653520

## Description
The metabolism of 1-Acyl-sn-glycero-3-phosphoethanolamine compounds represents a tightly coordinated sequence of biosynthetic and degradative processes that connect lipid metabolism with central carbon pathways such as glycolysis. The pathway typically begins with the formation of glycerol 3-phosphate, generated through the NADPH-dependent reduction of dihydroxyacetone phosphate (DHAP) by glycerol-3-phosphate dehydrogenase, linking the lipid pathway to glycolytic intermediates. This glycerol 3-phosphate then serves as a foundational scaffold for phospholipid biosynthesis. In the first acylation step, glycerol-3-phosphate acyltransferase transfers an acyl group from a corresponding acyl-CoA (such as lauroyl-, myristoyl-, or palmitoyl-CoA) to the sn-1 position, producing a lysophosphatidic acid (LysoPA) species. A second acyl chain, typically unsaturated, is added at the sn-2 position by 1-acylglycerol-3-phosphate O-acyltransferase, forming a fully acylated phosphatidic acid (PA). This PA is then activated by CDP-diglyceride synthetase using cytidine triphosphate (CTP) to yield CDP-diacylglycerol (CDP-DG), a key intermediate in the biosynthesis of phospholipids. Through the action of phosphatidylserine synthase, L-serine is incorporated to form phosphatidylserine (PS), which is subsequently decarboxylated by phosphatidylserine decarboxylase to produce phosphatidylethanolamine (PE). This PE can then undergo N-acylation of its ethanolamine headgroup, catalyzed by phospholipase A1, which transfers an additional acyl group (often saturated) from an acyl-CoA to form 1-Acyl-sn-glycero-3-phosphoethanolamine (N-acyl-PE). At this point, the N-acyl-PE molecule may function as a membrane-associated signaling or structural lipid. However, it can also be routed back into central metabolism. Glycerophosphoryl diester phosphodiesterase hydrolyzes the compound to yield 1-acyl-sn-glycerol 3-phosphate, ethanolamine, and a proton. The liberated ethanolamine is further catabolized by ethanolamine ammonia-lyase, which converts it into acetaldehyde and ammonia. Acetaldehyde is then oxidized by acetaldehyde dehydrogenase in the presence of NAD⁺ and Coenzyme A to form acetyl-CoA, a core metabolic intermediate that feeds directly into the TCA cycle or glycolysis via the acetyl-CoA.